One subsystem of 370_genome (pavan-kumar-s/community_modelling), a genome-scale metabolic model of an organism or community that the file does not name: 20 reactions and 4 genes.

- NAD + Ethanol <-> H+ + NADH + Acetaldehyde in the cytosol. Ethanol:NAD+ oxidoreductase (EC 1.1.1.1), encoded by NODE_2_349092_348025.
- NAD + Glycerol <-> H+ + NADH + D-Glyceraldehyde in the cytosol. Glycerol:NAD+ oxidoreductase (EC 1.1.1.1), encoded by NODE_1_1231051_1231869 or NODE_2_349092_348025.
- 2-Oxoglutarate + L-Leucine <-> L-Glutamate + 4MOP in the cytosol. L-Leucine:2-oxoglutarate aminotransferase (EC 2.6.1.42), encoded by NODE_1_553778_554845 or NODE_1_156009_157103.
- 2-Oxoglutarate + L-Valine <-> L-Glutamate + 3-Methyl-2-oxobutanoate in the cytosol. L-Valine:2-oxoglutarate aminotransferase (EC 2.6.1.42), encoded by NODE_1_553778_554845 or NODE_1_156009_157103.
- 2-Oxoglutarate + L-Isoleucine <-> L-Glutamate + 3MOP in the cytosol. L-Isoleucine:2-oxoglutarate aminotransferase (EC 2.6.1.42), encoded by NODE_1_553778_554845 or NODE_1_156009_157103.
- NAD + Retinol <-> H+ + NADH + Retinal in the cytosol. Retinol:NAD+ oxidoreductase (EC 1.1.1.1), encoded by NODE_2_349092_348025.
- H+ + NADH + Propanal <-> NAD + Optal in the cytosol. Propane-1,3-diol:NAD+ 1-oxidoreductase (EC 1.1.1.1), encoded by NODE_2_349092_348025.
- NAD + 2-phenylethanol <-> H+ + NADH + alpha-Tolualdehyde in the cytosol. Phenylethylalcohol:NAD+ oxidoreductase (EC 1.1.1.1), encoded by NODE_2_349092_348025.
- NAD + Tyrosol <-> H+ + NADH + 4-Hydroxyphenylacetaldehyde in the cytosol. 4-Hydroxyphenylethanol:NAD+ oxidoreductase (EC 1.1.1.1), encoded by NODE_2_349092_348025.
- NAD + 5beta-Cholestane-3alpha,7alpha,26-triol <-> H+ + NADH + 3alpha,7alpha-Dihydroxy-5beta-cholestan-26-al in the cytosol. rxn03282 (EC 1.1.1.1), encoded by NODE_2_349092_348025.
- NAD + 3,4-Dihydroxyphenylethyleneglycol <-> H+ + NADH + 3,4-Dihydroxymandelaldehyde in the cytosol. 3,4-Dihydroxyphenylethyleneglycol:NAD+ oxidoreductase (EC 1.1.1.1), encoded by NODE_2_349092_348025.
- NAD + Isoamyl alcohol <-> H+ + NADH + 3-Methylbutanal in the cytosol. 3-Methylbutanol:NAD(P) oxidoreductase (EC 1.1.1.1), encoded by NODE_2_349092_348025.
- NAD + 1-Naphthalenemethanol <-> H+ + NADH + 1-Naphthaldehyde in the cytosol. 1-hydroxymethylnaphthalene:NAD+ oxidoreductase (EC 1.1.1.1), encoded by NODE_2_349092_348025.
- NAD + (2-Naphthyl)methanol <-> H+ + NADH + 2-Naphthaldehyde in the cytosol. (2-naphthyl)methanol:NAD+ oxidoreductase (EC 1.1.1.1), encoded by NODE_2_349092_348025.
- H+ + NADH + Chloral hydrate -> H2O + NAD + Trichloroethanol in the cytosol. Trichloroethanol:NAD+ oxidoreductase (EC 1.1.1.1), encoded by NODE_2_349092_348025.
- H+ + NADH + Aldophosphamide <-> NAD + Alcophosphamide in the cytosol. alcophosphamide:NAD+ oxidoreductase (EC 1.1.1.1), encoded by NODE_2_349092_348025.
- NAD + 2-Phenyl-1,3-propanediol monocarbamate <-> H+ + NADH + 3-Carbamoyl-2-phenylpropionaldehyde in the cytosol. 2-phenyl-1,3-propanediol monocarbamate:NAD+ oxidoreductase (EC 1.1.1.1), encoded by NODE_2_349092_348025.
- NAD + 4-Hydroxy-5-phenyltetrahydro-1,3-oxazin-2-one <-> H+ + NADH + 5-Phenyl-1,3-oxazinane-2,4-dione in the cytosol. 4-hydroxy-5-phenyltetrahydro-1,3-oxazin-2-one:NAD+ oxidoreductase (EC 1.1.1.1), encoded by NODE_2_349092_348025.
- NAD + trans-3-Chloro-2-propene-1-ol <-> H+ + NADH + 3-Chloroallyl aldehyde in the cytosol. trans-3-Chloro-2-propene-1-ol:NAD+ oxidoreductase (EC 1.1.1.1), encoded by NODE_2_349092_348025.
- NAD + cis-3-Chloro-2-propene-1-ol <-> H+ + NADH + cis-3-Chloroallyl aldehyde in the cytosol. cis-3-Chloro-2-propene-1-ol:NAD+ oxidoreductase (EC 1.1.1.1), encoded by NODE_2_349092_348025.

Subsystem: L-leucine degradation III